Triacylglycerol Degradation TG(22:1(13Z)/22:0/20:0) (SMP0014181, PW015045)

Organism: Arabidopsis thaliana
Category: Metabolic

Summary
In higher plants, the primary seed storage reserve is triacylglycerol rather than carbohydrates. Thus, triacylglycerol degradation is an important pathway from which plants obtain energy for growth. First, triacylglycerol lipase, an enzyme localized to the oil body (storage vacuole) membrane, catalyzes the conversion of a triglyceride into a 1,2-diglyceride. Second, the predicted enzyme diglyceride lipase (coloured orange in the image) is theorized to catalyze the conversion of a 1,2-diglyceride iinto a 2-acylglycerol. Third, a 2-acylglycerol is spontaneously converted into a 1-monoglyceride. Fourth, acylhydrolase catalyzes the conversion of a 1-monoglyceride into glycerol. Fifth, glycerol kinase catalyzes the conversion of glycerol into glycerol 3-phosphate. Sixth, glycerol-3-phosphate dehydrogenase (coloured dark green in the image), localized to the mitochondrial inner membrane, catalyzes the conversion of glycerol 3-phosphate into glycerone phosphate.

Proteins
glycerol kinase (NHO1, Q9M8L4); acylhydrolase (DSEL, O49523); glycerol 3-phosphate transporter (?, Z0Z000); glycerol-3-phosphate dehydrogenase (SDP6, Q9SS48); diglyceride lipase (?, Z0Z000); triacylglycerol lipase (SDP1, Q9LZA6)

Metabolites
Adenosine diphosphate; Adenosine triphosphate; Arachidic acid; Behenic acid; DG(22:1(13Z)/22:0/0:0); Erucic acid; Glycerol; Glycerol 3-phosphate; Glycerone phosphate; Hydrogen Ion; MG(0:0/22:0/0:0); MG(22:0/0:0/0:0); TG(22:1(13Z)/22:0/20:0); Water; an electron-transfer quinone; electron-transfer quinol

Steps
1. Water + TG(22:1(13Z)/22:0/20:0) => Arachidic acid + Hydrogen Ion + DG(22:1(13Z)/22:0/0:0); catalysed by triacylglycerol lipase (SDP1); EC 3.1.1.3
2. Water + DG(22:1(13Z)/22:0/0:0) => MG(0:0/22:0/0:0) + Hydrogen Ion + Erucic acid; catalysed by diglyceride lipase (?); EC 3.1.1.34/3.1.1.79
3. MG(0:0/22:0/0:0) => MG(22:0/0:0/0:0); spontaneous
4. Water + MG(22:0/0:0/0:0) => Glycerol + Hydrogen Ion + Behenic acid; catalysed by acylhydrolase (DSEL); EC 3.1.1.23
5. Glycerol + Adenosine triphosphate <=> Adenosine diphosphate + Hydrogen Ion + Glycerol 3-phosphate; catalysed by glycerol kinase (NHO1); EC 2.7.1.30
6. Transport: Glycerol 3-phosphate [Cytosol] => Glycerol 3-phosphate [Mitochondrial Inner Membrane]; transporter: glycerol 3-phosphate transporter (?)
7. Glycerol 3-phosphate + an electron-transfer quinone => Glycerone phosphate + electron-transfer quinol; catalysed by glycerol-3-phosphate dehydrogenase (SDP6); EC 1.1.5.3

Linked pathways
diacylglycerol and triacylglycerol biosynthesis via TG(22:1(13Z)/22:0/20:0)

References
PMID 22303259, PMID 21477884, PMID 14756771, PMID 12586344